Pathway: Metabolic pathways - Polaromonas sp. SP1 (part 2 of 8)
KEGG pathway pos01100
Organism: Polaromonas sp. SP1 (Prokaryotes > Bacteria > Betaproteobacteria > Polaromonas)
Derived from the reference map by orthology, which does not show that the pathway is active here.

[Valine/isoleucine biosynthesis, pyruvate => valine / 2-oxobutanoate => isoleucine (module M00019, complete in this genome)]
(7) (S)-2-Aceto-2-hydroxybutanoate <=> (R)-3-Hydroxy-3-methyl-2-oxopentanoate (R05069, EC 1.1.1.86). Catalysed by ketol-acid reductoisomerase: DT070_15785.
(8) (R)-3-Hydroxy-3-methyl-2-oxopentanoate => (R)-2,3-Dihydroxy-3-methylpentanoate. (R)-2,3-Dihydroxy-3-methylpentanoate + NADP+ <=> (R)-3-Hydroxy-3-methyl-2-oxopentanoate + NADPH + H+ (R05068, EC 1.1.1.86). Catalysed by ketol-acid reductoisomerase: DT070_15785.
(9) (R)-2,3-Dihydroxy-3-methylpentanoate <=> (S)-3-Methyl-2-oxopentanoic acid. (R)-2,3-Dihydroxy-3-methylpentanoate <=> (S)-3-Methyl-2-oxopentanoic acid + H2O (R05070, EC 4.2.1.9). Catalysed by dihydroxy-acid dehydratase: ilvD.
(10) (S)-3-Methyl-2-oxopentanoic acid <=> L-Isoleucine. L-Isoleucine + 2-Oxoglutarate <=> (S)-3-Methyl-2-oxopentanoic acid + L-Glutamate (R02199, EC 2.6.1.42). Catalysed by branched-chain amino acid aminotransferase: DT070_05780.

[Heme biosynthesis, plants and bacteria, glutamate => heme (module M00121, complete in this genome)]
(1) L-Glutamate <=> L-Glutamyl-tRNA(Glu). tRNA(Glu) + L-Glutamate + ATP <=> L-Glutamyl-tRNA(Glu) + Diphosphate + AMP (R05578, EC 6.1.1.17). Catalysed by glutamyl-tRNA synthetase: DT070_00820.
(2) L-Glutamyl-tRNA(Glu) <=> (S)-4-Amino-5-oxopentanoate. L-Glutamyl-tRNA(Glu) + NADPH + H+ <=> (S)-4-Amino-5-oxopentanoate + tRNA(Glu) + NADP+ (R04109, EC 1.2.1.70). Catalysed by glutamyl-tRNA reductase: DT070_10595.
(3) (S)-4-Amino-5-oxopentanoate <=> 5-Aminolevulinate. 5-Aminolevulinate <=> (S)-4-Amino-5-oxopentanoate (R02272, EC 5.4.3.8). Catalysed by glutamate-1-semialdehyde 2,1-aminomutase: hemL (DT070_02595), DT070_03630.
(4) 5-Aminolevulinate <=> Porphobilinogen. 2 5-Aminolevulinate <=> Porphobilinogen + 2 H2O (R00036, EC 4.2.1.24). Catalysed by porphobilinogen synthase: DT070_05540.
(5) Porphobilinogen <=> Hydroxymethylbilane. 4 Porphobilinogen + H2O <=> Hydroxymethylbilane + 4 Ammonia (R00084, EC 2.5.1.61). Catalysed by hydroxymethylbilane synthase: DT070_12070.
(6) Hydroxymethylbilane <=> Uroporphyrinogen III. Hydroxymethylbilane <=> Uroporphyrinogen III + H2O (R03165, EC 4.2.1.75). Catalysed by uroporphyrinogen-III synthase: DT070_12075.
(7) Uroporphyrinogen III <=> Coproporphyrinogen III. Uroporphyrinogen III <=> Coproporphyrinogen III + 4 CO2 (R03197, EC 4.1.1.37). Catalysed by uroporphyrinogen decarboxylase: DT070_08805.
(8) Coproporphyrinogen III <=> Protoporphyrinogen IX. Coproporphyrinogen III + Oxygen <=> Protoporphyrinogen IX + 2 CO2 + 2 H2O (R03220, EC 1.3.3.3). Catalysed by coproporphyrinogen III oxidase: DT070_17300. Alternatively: Coproporphyrinogen III + 2 S-Adenosyl-L-methionine <=> Protoporphyrinogen IX + 2 CO2 + 2 L-Methionine + 2 5'-Deoxyadenosine (R06895, EC 1.3.98.3). Catalysed by oxygen-independent coproporphyrinogen III oxidase: hemN (DT070_16720).
(9) Protoporphyrinogen IX <=> Protoporphyrin. Protoporphyrinogen IX + 3 Acceptor <=> Protoporphyrin + 3 Reduced acceptor (R12605, EC 1.3.99.-). Catalysed by protoporphyrinogen IX oxidase: DT070_05535.
(10) Protoporphyrin <=> Heme. Protoporphyrin + Fe2+ <=> Heme + 2 H+ (R00310, EC 4.98.1.1). Catalysed by protoporphyrin/coproporphyrin ferrochelatase: DT070_19940.

[Lysine biosynthesis, succinyl-DAP pathway, aspartate => lysine (module M00016, complete in this genome)]
(1) L-Aspartate <=> 4-Phospho-L-aspartate. ATP + L-Aspartate <=> ADP + 4-Phospho-L-aspartate (R00480, EC 2.7.2.4). Catalysed by aspartate kinase: DT070_20020.
(2) 4-Phospho-L-aspartate <=> L-Aspartate 4-semialdehyde. L-Aspartate 4-semialdehyde + Orthophosphate + NADP+ <=> 4-Phospho-L-aspartate + NADPH + H+ (R02291, EC 1.2.1.11). Catalysed by aspartate-semialdehyde dehydrogenase: asd (DT070_12300).
(3) L-Aspartate 4-semialdehyde <=> (2S,4S)-4-Hydroxy-2,3,4,5-tetrahydrodipicolinate. L-Aspartate 4-semialdehyde + Pyruvate <=> (2S,4S)-4-Hydroxy-2,3,4,5-tetrahydrodipicolinate + H2O (R10147, EC 4.3.3.7). Catalysed by 4-hydroxy-tetrahydrodipicolinate synthase: DT070_01395, DT070_14220, DT070_15340, dapA (DT070_19275).
(4) (2S,4S)-4-Hydroxy-2,3,4,5-tetrahydrodipicolinate <=> 2,3,4,5-Tetrahydrodipicolinate. 2,3,4,5-Tetrahydrodipicolinate + NAD+ + H2O <=> (2S,4S)-4-Hydroxy-2,3,4,5-tetrahydrodipicolinate + NADH + H+ (R04198, EC 1.17.1.8). Catalysed by 4-hydroxy-tetrahydrodipicolinate reductase: DT070_08145. Alternatively: 2,3,4,5-Tetrahydrodipicolinate + NADP+ + H2O <=> (2S,4S)-4-Hydroxy-2,3,4,5-tetrahydrodipicolinate + NADPH + H+ (R04199, EC 1.17.1.8). Catalysed by 4-hydroxy-tetrahydrodipicolinate reductase: DT070_08145.
(5) 2,3,4,5-Tetrahydrodipicolinate <=> N-Succinyl-2-L-amino-6-oxoheptanedioate. Succinyl-CoA + 2,3,4,5-Tetrahydrodipicolinate + H2O <=> CoA + N-Succinyl-2-L-amino-6-oxoheptanedioate (R04365, EC 2.3.1.117). Catalysed by 2,3,4,5-tetrahydropyridine-2,6-dicarboxylate N-succinyltransferase: dapD (DT070_17170).
(6) N-Succinyl-2-L-amino-6-oxoheptanedioate <=> N-Succinyl-LL-2,6-diaminoheptanedioate. N-Succinyl-LL-2,6-diaminoheptanedioate + 2-Oxoglutarate <=> N-Succinyl-2-L-amino-6-oxoheptanedioate + L-Glutamate (R04475, EC 2.6.1.17). Catalysed by acetylornithine/N-succinyldiaminopimelate aminotransferase: DT070_12555; N-succinyldiaminopimelate aminotransferase: DT070_17165.
(7) N-Succinyl-LL-2,6-diaminoheptanedioate <=> LL-2,6-Diaminoheptanedioate. N-Succinyl-LL-2,6-diaminoheptanedioate + H2O <=> Succinate + LL-2,6-Diaminoheptanedioate (R02734, EC 3.5.1.18). Catalysed by succinyl-diaminopimelate desuccinylase: DT070_17180.
(8) LL-2,6-Diaminoheptanedioate <=> meso-2,6-Diaminoheptanedioate (R02735, EC 5.1.1.7). Catalysed by diaminopimelate epimerase: DT070_02990.
(9) meso-2,6-Diaminoheptanedioate <=> L-Lysine. meso-2,6-Diaminoheptanedioate <=> L-Lysine + CO2 (R00451, EC 4.1.1.20). Catalysed by diaminopimelate decarboxylase: lysA (DT070_10195).

[Cobalamin biosynthesis, cobyrinate a,c-diamide => cobalamin (module M00122, complete in this genome)]
(1) Cob(II)yrinate a,c diamide <=> Adenosyl cobyrinate a,c diamide. 2 ATP + 2 Cob(II)yrinate a,c diamide + [Reduced NADPH---hemoprotein reductase] <=> 2 Triphosphate + 2 Adenosyl cobyrinate a,c diamide + [Oxidized NADPH---hemoprotein reductase] (R12184, EC 2.5.1.17). Catalysed by cob(I)alamin adenosyltransferase: DT070_06435; cob(I)alamin adenosyltransferase: cobO (DT070_18935).
(2) Adenosyl cobyrinate a,c diamide <=> Adenosyl cobyrinate hexaamide. Adenosyl cobyrinate a,c diamide + 4 L-Glutamine + 4 ATP + 4 H2O <=> Adenosyl cobyrinate hexaamide + 4 L-Glutamate + 4 Orthophosphate + 4 ADP (R05225, EC 6.3.5.10). Catalysed by adenosylcobyric acid synthase: DT070_18875.
(3) Adenosyl cobyrinate hexaamide <=> Adenosyl cobinamide. ATP + Adenosyl cobyrinate hexaamide + (R)-1-Aminopropan-2-ol <=> ADP + Orthophosphate + Adenosyl cobinamide (R07302, EC 6.3.1.10). Catalysed by adenosylcobinamide-phosphate synthase: DT070_00580, cobD (DT070_18885).
(4) Adenosyl cobinamide <=> Adenosyl cobinamide phosphate. Adenosyl cobinamide + ATP <=> Adenosyl cobinamide phosphate + ADP (R05221, EC 2.7.1.156). Catalysed by adenosylcobinamide kinase / adenosylcobinamide-phosphate guanylyltransferase: DT070_18955. Alternatively: Adenosyl cobinamide + GTP <=> Adenosyl cobinamide phosphate + GDP (R06558, EC 2.7.1.156). Catalysed by adenosylcobinamide kinase / adenosylcobinamide-phosphate guanylyltransferase: DT070_18955.
* Alternative to steps 3-4: Adenosyl cobyrinate hexaamide <=> Adenosyl cobinamide phosphate. Adenosyl cobyrinate hexaamide + D-1-Aminopropan-2-ol O-phosphate + ATP <=> Adenosyl cobinamide phosphate + ADP + Orthophosphate (R06529, EC 6.3.1.10). Catalysed by adenosylcobinamide-phosphate synthase: DT070_00580, cobD.
(5) Adenosyl cobinamide phosphate <=> Adenosine-GDP-cobinamide. Adenosyl cobinamide phosphate + GTP <=> Adenosine-GDP-cobinamide + Diphosphate (R05222, EC 2.7.7.62). Catalysed by adenosylcobinamide kinase / adenosylcobinamide-phosphate guanylyltransferase: DT070_18955.
(6) New starting compound: Dimethylbenzimidazole <=> N1-(5-Phospho-alpha-D-ribosyl)-5,6-dimethylbenzimidazole. Nicotinate D-ribonucleotide + Dimethylbenzimidazole <=> Nicotinate + N1-(5-Phospho-alpha-D-ribosyl)-5,6-dimethylbenzimidazole + H+ (R04148, EC 2.4.2.21). Catalysed by nicotinate-nucleotide--dimethylbenzimidazole phosphoribosyltransferase: cobT (DT070_10030).
(7) N1-(5-Phospho-alpha-D-ribosyl)-5,6-dimethylbenzimidazole <=> alpha-Ribazole. N1-(5-Phospho-alpha-D-ribosyl)-5,6-dimethylbenzimidazole + H2O <=> alpha-Ribazole + Orthophosphate (R04594, EC 3.1.3.73). Catalysed by alpha-ribazole phosphatase: DT070_10020.
(8) Adenosine-GDP-cobinamide + alpha-Ribazole <=> Cobamide coenzyme. Cobamide coenzyme + GMP <=> Adenosine-GDP-cobinamide + alpha-Ribazole (R05223, EC 2.7.8.26). Catalysed by adenosylcobinamide-GDP ribazoletransferase: DT070_10025.

[Riboflavin biosynthesis, plants and bacteria, GTP => riboflavin/FMN/FAD (module M00125, complete in this genome)]
(1) GTP <=> 2,5-Diamino-6-(5-phospho-D-ribosylamino)pyrimidin-4(3H)-one. GTP + 4 H2O <=> Formate + 2,5-Diamino-6-(5-phospho-D-ribosylamino)pyrimidin-4(3H)-one + 2 Orthophosphate (R00425, EC 3.5.4.25). Catalysed by 3,4-dihydroxy 2-butanone 4-phosphate synthase / GTP cyclohydrolase II: ribB (DT070_20165).
(2) 2,5-Diamino-6-(5-phospho-D-ribosylamino)pyrimidin-4(3H)-one <=> 5-Amino-6-(5'-phosphoribosylamino)uracil. 2,5-Diamino-6-(5-phospho-D-ribosylamino)pyrimidin-4(3H)-one + H2O <=> 5-Amino-6-(5'-phosphoribosylamino)uracil + Ammonia (R03459, EC 3.5.4.26). Catalysed by diaminohydroxyphosphoribosylaminopyrimidine deaminase / 5-amino-6-(5-phosphoribosylamino)uracil reductase: ribD (DT070_20155).
(3) 5-Amino-6-(5'-phosphoribosylamino)uracil <=> 5-Amino-6-(5'-phospho-D-ribitylamino)uracil. 5-Amino-6-(5'-phospho-D-ribitylamino)uracil + NADP+ <=> 5-Amino-6-(5'-phosphoribosylamino)uracil + NADPH + H+ (R03458, EC 1.1.1.193). Catalysed by diaminohydroxyphosphoribosylaminopyrimidine deaminase / 5-amino-6-(5-phosphoribosylamino)uracil reductase: ribD.
(4) 5-Amino-6-(5'-phospho-D-ribitylamino)uracil <=> 5-Amino-6-(1-D-ribitylamino)uracil. 5-Amino-6-(5'-phospho-D-ribitylamino)uracil + H2O <=> 5-Amino-6-(1-D-ribitylamino)uracil + Orthophosphate (R07280, EC 3.1.3.104). Catalysed by FMN hydrolase / 5-amino-6-(5-phospho-D-ribitylamino)uracil phosphatase: DT070_19935.
(5) New starting compound: D-Ribulose 5-phosphate <=> L-3,4-Dihydroxybutan-2-one 4-phosphate. D-Ribulose 5-phosphate <=> L-3,4-Dihydroxybutan-2-one 4-phosphate + Formate (R07281, EC 4.1.99.12). Catalysed by 3,4-dihydroxy 2-butanone 4-phosphate synthase / GTP cyclohydrolase II: ribB.
(6) 5-Amino-6-(1-D-ribitylamino)uracil + L-3,4-Dihydroxybutan-2-one 4-phosphate <=> 6,7-Dimethyl-8-(D-ribityl)lumazine. 5-Amino-6-(1-D-ribitylamino)uracil + L-3,4-Dihydroxybutan-2-one 4-phosphate <=> 6,7-Dimethyl-8-(D-ribityl)lumazine + 2 H2O + Orthophosphate (R04457, EC 2.5.1.78). Catalysed by 6,7-dimethyl-8-ribityllumazine synthase: DT070_14260, DT070_20170.
(7) 6,7-Dimethyl-8-(D-ribityl)lumazine <=> Riboflavin. 2 6,7-Dimethyl-8-(D-ribityl)lumazine <=> Riboflavin + 5-Amino-6-(1-D-ribitylamino)uracil (R00066, EC 2.5.1.9). Catalysed by riboflavin synthase: DT070_20160.
(8) Riboflavin <=> FMN. ATP + Riboflavin <=> ADP + FMN (R00549, EC 2.7.1.26). Catalysed by riboflavin kinase / FMN adenylyltransferase: DT070_11455.
(9) FMN <=> FAD. ATP + FMN <=> Diphosphate + FAD (R00161, EC 2.7.7.2). Catalysed by riboflavin kinase / FMN adenylyltransferase: DT070_11455.

[Histidine biosynthesis, PRPP => histidine (module M00026, complete in this genome)]
(1) 5-Phospho-alpha-D-ribose 1-diphosphate <=> 1-(5-Phospho-D-ribosyl)-ATP. 1-(5-Phospho-D-ribosyl)-ATP + Diphosphate <=> ATP + 5-Phospho-alpha-D-ribose 1-diphosphate (R01071, EC 2.4.2.17). Catalysed by ATP phosphoribosyltransferase: DT070_10330; ATP phosphoribosyltransferase regulatory subunit: DT070_18005.
(2) 1-(5-Phospho-D-ribosyl)-ATP <=> Phosphoribosyl-AMP. 1-(5-Phospho-D-ribosyl)-ATP + H2O <=> Phosphoribosyl-AMP + Diphosphate (R04035, EC 3.6.1.31). Catalysed by phosphoribosyl-ATP pyrophosphohydrolase: DT070_10375.
(3) Phosphoribosyl-AMP <=> 5-(5-Phospho-D-ribosylaminoformimino)-1-(5-phosphoribosyl)-imidazole-4-carboxamide. Phosphoribosyl-AMP + H2O <=> 5-(5-Phospho-D-ribosylaminoformimino)-1-(5-phosphoribosyl)-imidazole-4-carboxamide (R04037, EC 3.5.4.19). Catalysed by phosphoribosyl-AMP cyclohydrolase: DT070_10370.
(4) 5-(5-Phospho-D-ribosylaminoformimino)-1-(5-phosphoribosyl)-imidazole-4-carboxamide <=> N-(5'-Phospho-D-1'-ribulosylformimino)-5-amino-1-(5''-phospho-D-ribosyl)-4-imidazolecarboxamide (R04640, EC 5.3.1.16). Catalysed by phosphoribosylformimino-5-aminoimidazole carboxamide ribotide isomerase: hisA (DT070_10360).
(5) N-(5'-Phospho-D-1'-ribulosylformimino)-5-amino-1-(5''-phospho-D-ribosyl)-4-imidazolecarboxamide <=> D-erythro-1-(Imidazol-4-yl)glycerol 3-phosphate. N-(5'-Phospho-D-1'-ribulosylformimino)-5-amino-1-(5''-phospho-D-ribosyl)-4-imidazolecarboxamide + L-Glutamine <=> D-erythro-1-(Imidazol-4-yl)glycerol 3-phosphate + 1-(5'-Phosphoribosyl)-5-amino-4-imidazolecarboxamide + L-Glutamate (R04558, EC 4.3.2.10). Catalysed by imidazole glycerol-phosphate synthase subunit HisF: DT070_03525, DT070_10365; imidazole glycerol-phosphate synthase subunit HisH: DT070_03520, DT070_10355.
(6) D-erythro-1-(Imidazol-4-yl)glycerol 3-phosphate <=> 3-(Imidazol-4-yl)-2-oxopropyl phosphate. D-erythro-1-(Imidazol-4-yl)glycerol 3-phosphate <=> 3-(Imidazol-4-yl)-2-oxopropyl phosphate + H2O (R03457, EC 4.2.1.19). Catalysed by imidazoleglycerol-phosphate dehydratase: DT070_10350.
(7) 3-(Imidazol-4-yl)-2-oxopropyl phosphate <=> L-Histidinol phosphate. L-Histidinol phosphate + 2-Oxoglutarate <=> 3-(Imidazol-4-yl)-2-oxopropyl phosphate + L-Glutamate (R03243, EC 2.6.1.9). Catalysed by histidinol-phosphate aminotransferase: DT070_10345, DT070_18880.
(8) L-Histidinol phosphate <=> L-Histidinol. Reaction R03013. No gene is listed for this step.
(9) L-Histidinol <=> L-Histidinal. L-Histidinol + NAD+ <=> L-Histidinal + NADH + H+ (R03012, EC 1.1.1.23). Catalysed by histidinol dehydrogenase: hisD (DT070_10335).
(10) L-Histidinal <=> L-Histidine. L-Histidinal + H2O + NAD+ <=> L-Histidine + NADH + H+ (R01163, EC 1.1.1.23). Catalysed by histidinol dehydrogenase: hisD.

[Gluconeogenesis, oxaloacetate => fructose-6P (module M00003, complete in this genome)]
(1) Oxaloacetate <=> Phosphoenolpyruvate. GTP + Oxaloacetate <=> GDP + Phosphoenolpyruvate + CO2 (R00431, EC 4.1.1.32). Catalysed by phosphoenolpyruvate carboxykinase (GTP): DT070_06195. Alternatively: ITP + Oxaloacetate <=> IDP + Phosphoenolpyruvate + CO2 (R00726, EC 4.1.1.32). Catalysed by phosphoenolpyruvate carboxykinase (GTP): DT070_06195.
(2) Phosphoenolpyruvate <=> 2-Phospho-D-glycerate. 2-Phospho-D-glycerate <=> Phosphoenolpyruvate + H2O (R00658, EC 4.2.1.11). Catalysed by enolase 1/2/3: DT070_14145.
(3) 2-Phospho-D-glycerate <=> 3-Phospho-D-glycerate (R01518, EC 5.4.2.11). Catalysed by 2,3-bisphosphoglycerate-dependent phosphoglycerate mutase: DT070_10775; 2,3-bisphosphoglycerate-dependent phosphoglycerate mutase: DT070_09570.
(4) 3-Phospho-D-glycerate <=> 3-Phospho-D-glyceroyl phosphate. ATP + 3-Phospho-D-glycerate <=> ADP + 3-Phospho-D-glyceroyl phosphate (R01512, EC 2.7.2.3). Catalysed by phosphoglycerate kinase: DT070_08005.
(5) 3-Phospho-D-glyceroyl phosphate <=> D-Glyceraldehyde 3-phosphate. D-Glyceraldehyde 3-phosphate + Orthophosphate + NAD+ <=> 3-Phospho-D-glyceroyl phosphate + NADH + H+ (R01061, EC 1.2.1.12). Catalysed by glyceraldehyde 3-phosphate dehydrogenase (phosphorylating): gap (DT070_07120).
(6) D-Glyceraldehyde 3-phosphate <=> Glycerone phosphate (R01015, EC 5.3.1.1). Catalysed by triosephosphate isomerase (TIM): DT070_13745.
(7) Glycerone phosphate + D-Glyceraldehyde 3-phosphate <=> D-Fructose 1,6-bisphosphate. D-Fructose 1,6-bisphosphate <=> Glycerone phosphate + D-Glyceraldehyde 3-phosphate (R01068, EC 4.1.2.13). Catalysed by fructose-bisphosphate aldolase, class II: DT070_08035.
(8) D-Fructose 1,6-bisphosphate <=> D-Fructose 6-phosphate. D-Fructose 1,6-bisphosphate + H2O <=> D-Fructose 6-phosphate + Orthophosphate (R00762, EC 3.1.3.11). Catalysed by fructose-1,6-bisphosphatase I: DT070_00985.

[Deoxyribonucleotide biosynthesis, ADP/GDP/CDP/UDP => dATP/dGTP/dCTP/dUTP (module M00053, complete in this genome)]
(1) ADP <=> dADP. dADP + Thioredoxin disulfide + H2O <=> Thioredoxin + ADP (R02017, EC 1.17.4.1). Catalysed by ribonucleoside-diphosphate reductase alpha chain: DT070_02745; ribonucleoside-diphosphate reductase beta chain: DT070_02750.
(2) dADP <=> dATP. ATP + dADP <=> ADP + dATP (R01137, EC 2.7.4.6). Catalysed by nucleoside-diphosphate kinase: DT070_18075.
(3) New starting compound: GDP <=> dGDP. dGDP + Thioredoxin disulfide + H2O <=> GDP + Thioredoxin (R02019, EC 1.17.4.1). Catalysed by ribonucleoside-diphosphate reductase alpha chain: DT070_02745; ribonucleoside-diphosphate reductase beta chain: DT070_02750.
(4) dGDP <=> dGTP. ATP + dGDP <=> ADP + dGTP (R01857, EC 2.7.4.6). Catalysed by nucleoside-diphosphate kinase: DT070_18075.
(5) New starting compound: CDP <=> dCDP. dCDP + Thioredoxin disulfide + H2O <=> Thioredoxin + CDP (R02024, EC 1.17.4.1). Catalysed by ribonucleoside-diphosphate reductase alpha chain: DT070_02745; ribonucleoside-diphosphate reductase beta chain: DT070_02750.
(6) dCDP <=> dCTP. ATP + dCDP <=> ADP + dCTP (R02326, EC 2.7.4.6). Catalysed by nucleoside-diphosphate kinase: DT070_18075.
(7) New starting compound: UDP <=> dUDP. dUDP + Thioredoxin disulfide + H2O <=> Thioredoxin + UDP (R02018, EC 1.17.4.1). Catalysed by ribonucleoside-diphosphate reductase alpha chain: DT070_02745; ribonucleoside-diphosphate reductase beta chain: DT070_02750.
(8) dUDP <=> dUTP. ATP + dUDP <=> ADP + dUTP (R02331, EC 2.7.4.6). Catalysed by nucleoside-diphosphate kinase: DT070_18075.

[PreQ1 biosynthesis, GTP => 7-Aminomethyl-7-deazaguanine (module M00988, complete in this genome)]
(1) GTP <=> Formamidopyrimidine nucleoside triphosphate. Reaction R00428 (DT070_10690), as in step 1 of module M00126.
(2) Formamidopyrimidine nucleoside triphosphate <=> 2,5-Diaminopyrimidine nucleoside triphosphate. Reaction R05046 (DT070_10690), as in step 2 of module M00126.
(3) 2,5-Diaminopyrimidine nucleoside triphosphate <=> 2,5-Diamino-6-(5'-triphosphoryl-3',4'-trihydroxy-2'-oxopentyl)-amino-4-oxopyrimidine. Reaction R05048 (DT070_10690), as in step 3 of module M00126.
(4) 2,5-Diamino-6-(5'-triphosphoryl-3',4'-trihydroxy-2'-oxopentyl)-amino-4-oxopyrimidine <=> 7,8-Dihydroneopterin 3'-triphosphate. Reaction R04639 (DT070_10690), as in step 4 of module M00126.
(5) 7,8-Dihydroneopterin 3'-triphosphate <=> 6-Carboxy-5,6,7,8-tetrahydropterin. 7,8-Dihydroneopterin 3'-triphosphate + H2O <=> 6-Carboxy-5,6,7,8-tetrahydropterin + Acetaldehyde + Triphosphate (R09959, EC 4.1.2.50). Catalysed by 6-pyruvoyltetrahydropterin/6-carboxytetrahydropterin synthase: DT070_01160.
(6) 6-Carboxy-5,6,7,8-tetrahydropterin <=> 7-Carboxy-7-carbaguanine. 6-Carboxy-5,6,7,8-tetrahydropterin <=> 7-Carboxy-7-carbaguanine + Ammonia (R10002, EC 4.3.99.3). Catalysed by 7-carboxy-7-deazaguanine synthase: queE (DT070_01165).
(7) 7-Carboxy-7-carbaguanine <=> 7-Cyano-7-carbaguanine. 2 ATP + Ammonia + 7-Carboxy-7-carbaguanine <=> 2 AMP + 2 Diphosphate + 7-Cyano-7-carbaguanine (R09978, EC 6.3.4.20). Catalysed by 7-cyano-7-deazaguanine synthase: queC (DT070_09995).
(8) 7-Cyano-7-carbaguanine <=> 7-Aminomethyl-7-carbaguanine. 7-Aminomethyl-7-carbaguanine + 2 NADP+ <=> 7-Cyano-7-carbaguanine + 2 NADPH + 2 H+ (R07605, EC 1.7.1.13). Catalysed by 7-cyano-7-deazaguanine reductase: DT070_11750.

[Shikimate pathway, phosphoenolpyruvate + erythrose-4P => chorismate (module M00022, complete in this genome)]
(1) Phosphoenolpyruvate + D-Erythrose 4-phosphate <=> 2-Dehydro-3-deoxy-D-arabino-heptonate 7-phosphate. Phosphoenolpyruvate + D-Erythrose 4-phosphate + H2O <=> 2-Dehydro-3-deoxy-D-arabino-heptonate 7-phosphate + Orthophosphate (R01826, EC 2.5.1.54). Catalysed by 3-deoxy-7-phosphoheptulonate synthase: DT070_02810.
(2) 2-Dehydro-3-deoxy-D-arabino-heptonate 7-phosphate <=> 3-Dehydroquinate. 2-Dehydro-3-deoxy-D-arabino-heptonate 7-phosphate <=> 3-Dehydroquinate + Orthophosphate (R03083, EC 4.2.3.4). Catalysed by 3-dehydroquinate synthase: DT070_10245.
(3) 3-Dehydroquinate <=> 3-Dehydroshikimate. 3-Dehydroquinate <=> 3-Dehydroshikimate + H2O (R03084, EC 4.2.1.10). Catalysed by 3-dehydroquinate dehydratase II: DT070_04025, aroQ (DT070_20725).
(4) 3-Dehydroshikimate <=> Shikimate. Shikimate + NADP+ <=> 3-Dehydroshikimate + NADPH + H+ (R02413, EC 1.1.1.25). Catalysed by shikimate dehydrogenase: DT070_02845.
(5) Shikimate <=> Shikimate 3-phosphate. ATP + Shikimate <=> ADP + Shikimate 3-phosphate (R02412, EC 2.7.1.71). Catalysed by shikimate kinase: DT070_10240.
(6) Shikimate 3-phosphate <=> 5-O-(1-Carboxyvinyl)-3-phosphoshikimate. Phosphoenolpyruvate + Shikimate 3-phosphate <=> Orthophosphate + 5-O-(1-Carboxyvinyl)-3-phosphoshikimate (R03460, EC 2.5.1.19). Catalysed by 3-phosphoshikimate 1-carboxyvinyltransferase: DT070_00185.
(7) 5-O-(1-Carboxyvinyl)-3-phosphoshikimate <=> Chorismate. 5-O-(1-Carboxyvinyl)-3-phosphoshikimate <=> Chorismate + Orthophosphate (R01714, EC 4.2.3.5). Catalysed by chorismate synthase: DT070_20800.

[NAD biosynthesis, aspartate => quinolinate => NAD (module M00115, complete in this genome)]
(1) L-Aspartate <=> Iminoaspartate. L-Aspartate + Oxygen <=> Iminoaspartate + Hydrogen peroxide (R00481, EC 1.4.3.16). Catalysed by L-aspartate oxidase: DT070_10870. Alternatively: L-Aspartate + NAD+ <=> Iminoaspartate + NADH + H+ (R07410, EC 1.4.1.21). Catalysed by aspartate dehydrogenase: DT070_01375. Alternatively: L-Aspartate + NADP+ <=> Iminoaspartate + NADPH + H+ (R07407, EC 1.4.1.21). Catalysed by aspartate dehydrogenase: DT070_01375.
(2) Iminoaspartate <=> Quinolinate. Quinolinate + 2 H2O + Orthophosphate <=> Iminoaspartate + Glycerone phosphate (R04292, EC 2.5.1.72). Catalysed by quinolinate synthase: DT070_10860.
(3) Quinolinate <=> Nicotinate D-ribonucleotide. Nicotinate D-ribonucleotide + Diphosphate + CO2 <=> Quinolinate + 5-Phospho-alpha-D-ribose 1-diphosphate (R03348, EC 2.4.2.19). Catalysed by nicotinate-nucleotide pyrophosphorylase (carboxylating): nadC (DT070_10855).
(4) Nicotinate D-ribonucleotide <=> Deamino-NAD+. ATP + Nicotinate D-ribonucleotide <=> Diphosphate + Deamino-NAD+ (R03005, EC 2.7.7.1, 2.7.7.18). Catalysed by nicotinate-nucleotide adenylyltransferase: nadD (DT070_17295); bifunctional NMN adenylyltransferase/nudix hydrolase: DT070_14555.
(5) Deamino-NAD+ <=> NAD+. ATP + Deamino-NAD+ + L-Glutamine + H2O <=> AMP + Diphosphate + NAD+ + L-Glutamate (R00257, EC 6.3.5.1). Catalysed by NAD+ synthase (glutamine-hydrolysing): DT070_14560, DT070_15735.

[UDP-MurNAc biosynthesis, Fru-6P => UDP-MurNAc (module M00995, complete in this genome)]
(1) D-Fructose 6-phosphate <=> D-Glucosamine 6-phosphate. L-Glutamine + D-Fructose 6-phosphate <=> L-Glutamate + D-Glucosamine 6-phosphate (R00768, EC 2.6.1.16). Catalysed by glutamine---fructose-6-phosphate transaminase (isomerizing): glmS (DT070_09760).
(2) D-Glucosamine 6-phosphate <=> alpha-D-Glucosamine 1-phosphate. alpha-D-Glucosamine 1-phosphate <=> D-Glucosamine 6-phosphate (R02060, EC 5.4.2.10). Catalysed by phosphoglucosamine mutase: DT070_15260.
(3) alpha-D-Glucosamine 1-phosphate <=> N-Acetyl-alpha-D-glucosamine 1-phosphate. Acetyl-CoA + alpha-D-Glucosamine 1-phosphate <=> CoA + N-Acetyl-alpha-D-glucosamine 1-phosphate (R05332, EC 2.3.1.157). Catalysed by bifunctional UDP-N-acetylglucosamine pyrophosphorylase / glucosamine-1-phosphate N-acetyltransferase: glmU (DT070_09715).
(4) N-Acetyl-alpha-D-glucosamine 1-phosphate <=> UDP-N-acetyl-alpha-D-glucosamine. UTP + N-Acetyl-alpha-D-glucosamine 1-phosphate <=> Diphosphate + UDP-N-acetyl-alpha-D-glucosamine (R00416, EC 2.7.7.23). Catalysed by bifunctional UDP-N-acetylglucosamine pyrophosphorylase / glucosamine-1-phosphate N-acetyltransferase: glmU.
(5) UDP-N-acetyl-alpha-D-glucosamine <=> UDP-N-acetyl-3-(1-carboxyvinyl)-D-glucosamine. Phosphoenolpyruvate + UDP-N-acetyl-alpha-D-glucosamine <=> UDP-N-acetyl-3-(1-carboxyvinyl)-D-glucosamine + Orthophosphate (R00660, EC 2.5.1.7). Catalysed by UDP-N-acetylglucosamine 1-carboxyvinyltransferase: murA (DT070_10325).
(6) UDP-N-acetyl-3-(1-carboxyvinyl)-D-glucosamine <=> UDP-N-acetylmuramate. UDP-N-acetylmuramate + NAD+ <=> UDP-N-acetyl-3-(1-carboxyvinyl)-D-glucosamine + NADH + H+ (R03191, EC 1.3.1.98). Catalysed by UDP-N-acetylmuramate dehydrogenase: DT070_00905. Alternatively: UDP-N-acetylmuramate + NADP+ <=> UDP-N-acetyl-3-(1-carboxyvinyl)-D-glucosamine + NADPH + H+ (R03192, EC 1.3.1.98). Catalysed by UDP-N-acetylmuramate dehydrogenase: DT070_00905.

[Tryptophan biosynthesis, chorismate => tryptophan (module M00023, complete in this genome)]
(1) Chorismate <=> Anthranilate. Chorismate + Ammonia <=> Anthranilate + Pyruvate + H2O (R00985, EC 4.1.3.27). Catalysed by anthranilate synthase component I: DT070_08535; anthranilate synthase component II: DT070_08525. Alternatively: Chorismate + L-Glutamine <=> Anthranilate + Pyruvate + L-Glutamate (R00986, EC 4.1.3.27). Catalysed by anthranilate synthase component I: DT070_08535; anthranilate synthase component II: DT070_08525.
(2) Anthranilate <=> N-(5-Phospho-D-ribosyl)anthranilate. N-(5-Phospho-D-ribosyl)anthranilate + Diphosphate <=> Anthranilate + 5-Phospho-alpha-D-ribose 1-diphosphate (R01073, EC 2.4.2.18). Catalysed by anthranilate phosphoribosyltransferase: trpD (DT070_08510).
(3) N-(5-Phospho-D-ribosyl)anthranilate <=> 1-(2-Carboxyphenylamino)-1-deoxy-D-ribulose 5-phosphate (R03509, EC 5.3.1.24). Catalysed by phosphoribosylanthranilate isomerase: DT070_12275.
(4) 1-(2-Carboxyphenylamino)-1-deoxy-D-ribulose 5-phosphate <=> Indoleglycerol phosphate. 1-(2-Carboxyphenylamino)-1-deoxy-D-ribulose 5-phosphate <=> Indoleglycerol phosphate + CO2 + H2O (R03508, EC 4.1.1.48). Catalysed by indole-3-glycerol phosphate synthase: DT070_08505.
(5) Indoleglycerol phosphate <=> L-Tryptophan. L-Serine + Indoleglycerol phosphate <=> L-Tryptophan + D-Glyceraldehyde 3-phosphate + H2O (R02722, EC 4.2.1.20). Catalysed by tryptophan synthase alpha chain: DT070_12265; tryptophan synthase beta chain: trpB (DT070_12270).

[Ornithine biosynthesis, glutamate => ornithine (module M00028, complete in this genome)]
(1) L-Glutamate <=> N-Acetyl-L-glutamate. Acetyl-CoA + L-Glutamate <=> CoA + N-Acetyl-L-glutamate (R00259, EC 2.3.1.1). Catalysed by glutamate N-acetyltransferase / amino-acid N-acetyltransferase: DT070_10480; amino-acid N-acetyltransferase: DT070_16240; N-acetylglutamate synthase: DT070_16340.
(2) N-Acetyl-L-glutamate <=> N-Acetyl-L-glutamate 5-phosphate. ATP + N-Acetyl-L-glutamate <=> ADP + N-Acetyl-L-glutamate 5-phosphate (R02649, EC 2.7.2.8). Catalysed by acetylglutamate kinase: argB (DT070_03445).
(3) N-Acetyl-L-glutamate 5-phosphate <=> N-Acetyl-L-glutamate 5-semialdehyde. N-Acetyl-L-glutamate 5-semialdehyde + Orthophosphate + NADP+ <=> N-Acetyl-L-glutamate 5-phosphate + NADPH + H+ (R03443, EC 1.2.1.38). Catalysed by N-acetyl-gamma-glutamyl-phosphate reductase: argC (DT070_07610).
(4) N-Acetyl-L-glutamate 5-semialdehyde <=> N-Acetylornithine. N-Acetylornithine + 2-Oxoglutarate <=> N-Acetyl-L-glutamate 5-semialdehyde + L-Glutamate (R02283, EC 2.6.1.11). Catalysed by acetylornithine/N-succinyldiaminopimelate aminotransferase: DT070_12555.
(5) N-Acetylornithine <=> L-Ornithine. N-Acetylornithine + H2O <=> Acetate + L-Ornithine (R00669, EC 3.5.1.16). Catalysed by acetylornithine deacetylase: argE (DT070_03890), argE (DT070_13260). Alternatively: N-Acetylornithine + L-Glutamate <=> L-Ornithine + N-Acetyl-L-glutamate (R02282, EC 2.3.1.35). Catalysed by glutamate N-acetyltransferase / amino-acid N-acetyltransferase: DT070_10480.

[Glyoxylate cycle (module M00012, complete in this genome)]
(1) Acetyl-CoA + Oxaloacetate <=> Citrate. Reaction R00351 (gltA, DT070_20405), as in step 1 of module M00009.
(2) Citrate <=> cis-Aconitate. Reaction R01325 (DT070_12395, DT070_12445), as in step 2 of module M00009.
(3) cis-Aconitate <=> Isocitrate. Reaction R01900 (DT070_12395, DT070_12445), as in step 2 of module M00009.
(4) Isocitrate <=> Glyoxylate. Isocitrate <=> Succinate + Glyoxylate (R00479, EC 4.1.3.1). Catalysed by isocitrate/methylisocitrate lyase: DT070_19695.
(5) Acetyl-CoA + Glyoxylate <=> (S)-Malate. (S)-Malate + CoA <=> Acetyl-CoA + H2O + Glyoxylate (R00472, EC 2.3.3.9). Catalysed by malate synthase: DT070_08270.
(6) (S)-Malate <=> Oxaloacetate. Reaction R00342 (DT070_12375), as in step 10 of module M00009.

[Threonine biosynthesis, aspartate => homoserine => threonine (module M00018, complete in this genome)]
(1) L-Aspartate <=> 4-Phospho-L-aspartate. Reaction R00480 (DT070_20020), as in step 1 of module M00016.
(2) 4-Phospho-L-aspartate <=> L-Aspartate 4-semialdehyde. Reaction R02291 (asd), as in step 2 of module M00016.
(3) L-Aspartate 4-semialdehyde <=> L-Homoserine. L-Homoserine + NAD+ <=> L-Aspartate 4-semialdehyde + NADH + H+ (R01773, EC 1.1.1.3). Catalysed by homoserine dehydrogenase: DT070_19300. Alternatively: L-Homoserine + NADP+ <=> L-Aspartate 4-semialdehyde + NADPH + H+ (R01775, EC 1.1.1.3). Catalysed by homoserine dehydrogenase: DT070_19300.
(4) L-Homoserine <=> O-Phospho-L-homoserine. ATP + L-Homoserine <=> ADP + O-Phospho-L-homoserine (R01771, EC 2.7.1.39). Catalysed by homoserine kinase type II: DT070_00465.
(5) O-Phospho-L-homoserine <=> L-Threonine. O-Phospho-L-homoserine + H2O <=> L-Threonine + Orthophosphate (R01466, EC 4.2.3.1). Catalysed by threonine synthase: DT070_07365, DT070_19295.

[Pyrimidine deoxyribonucleotide biosynthesis, UDP => dTTP (module M00938, complete in this genome)]
(1) UDP <=> dUDP. Reaction R02018 (DT070_02745, DT070_02750), as in step 7 of module M00053.
(2) dUDP <=> dUTP. Reaction R02331 (DT070_18075), as in step 8 of module M00053.
(3) dUTP <=> dUMP. dUTP + H2O <=> dUMP + Diphosphate (R02100, EC 3.6.1.23). Catalysed by dUTP diphosphatase: DT070_14180.
(4) dUMP <=> dTMP. dUMP + 5,10-Methylenetetrahydrofolate <=> Dihydrofolate + dTMP (R02101, EC 2.1.1.45). Catalysed by thymidylate synthase: DT070_20915.
(5) dTMP <=> dTDP. ATP + dTMP <=> ADP + dTDP (R02094, EC 2.7.4.9). Catalysed by dTMP kinase: DT070_16890.
(6) dTDP <=> dTTP. ATP + dTDP <=> ADP + dTTP (R02093, EC 2.7.4.6). Catalysed by nucleoside-diphosphate kinase: DT070_18075.

[Adenine ribonucleotide degradation, AMP => Urate (module M00958, complete in this genome)]
(1) AMP <=> IMP. Reaction R00181. No gene is listed for this step.
(2) IMP <=> Inosine. IMP + H2O <=> Inosine + Orthophosphate (R01126, EC 3.1.3.5). Catalysed by 5'-nucleotidase: DT070_01995, DT070_10015; 5'/3'-nucleotidase: DT070_14790.
